A KEGG organism pathway
Organism: Xanthomonas sp. GW (Prokaryotes > Bacteria > other Gammaproteobacteria > Xanthomonas)
Genes are placed on KEGG's reference pathway by orthology. The organism may not use every step.

[Reactions]
  Long-chain acyl-CoA + Primary alcohol => Wax ester. Long-chain acyl-CoA + Long-chain alcohol <=> CoA + Wax ester (R13459, EC 2.3.1.75). Catalysed by wax synthase / diacylglycerol O-acyltransferase: HEP73_01872.
  Long-chain acyl-CoA => Long-chain alcohol. Long-chain acyl-CoA + 2 NADPH + 2 H+ <=> Long-chain alcohol + 2 NADP+ + CoA (R10104, EC 1.2.1.84). Catalysed by alcohol-forming fatty acyl-CoA reductase: HEP73_01995.

The pathway described above: Cutin, suberine and wax biosynthesis - Xanthomonas sp. GW
KEGG pathway xag00073
Class: Metabolism > Lipid metabolism
